Path2Models BMID000000140279: Porphyrin and chlorophyll metabolism
Organism: Mycobacterium bovis BCG str. Mexico
54 reactions and 55 genes.
The model assigns no subsystems; reactions are grouped by the KEGG pathway of their KEGG reaction, so a group may be only a fragment of its pathway. Arrows are two-way because the pipeline did not curate directions.

reaction | equation | compartment | EC | gene rule | PMID
protoheme IX farnesyltransferase | H2O + heme b + Farnesyl diphosphate <=> diphosphate(3-) + ferroheme o | intracellular | 2.5.1.- | BCGMEX_1484 or MetaCyc_GJXR_1506_MONOMER | -
R07412 | ferroheme o <=> heme a | intracellular | - | BCGMEX_1489c | -
L-glutamate:tRNA(Glu) ligase (AMP-forming) | ATP + L-glutamate + tRNA(Glu) <=> diphosphate(3-) + AMP + L-glutamyl-tRNA(Glu) | intracellular | 6.1.1.17, 6.1.1.24 | BCGMEX_3009c or MetaCyc_GJXR_3049_MONOMER | -
L-glutamate-semialdehyde: NADP+ oxidoreductase(L-glutamyl-tRNA(Glu)-forming) | H(+) + NADPH + L-glutamyl-tRNA(Glu) <=> (S)-4-amino-5-oxopentanoic acid zwitterion + NADP(+) + tRNA(Glu) | intracellular | 1.2.1.70 | BCGMEX_0523 or MetaCyc_GJXR_527_MONOMER | -
(S)-4-Amino-5-oxopentanoate 4,5-aminomutase | 5-aminolevulinate <=> (S)-4-amino-5-oxopentanoic acid zwitterion | intracellular | 5.4.3.8 | BCGMEX_0538 or MetaCyc_GJXR_542_MONOMER | -
R05812 | H(+) + cobalt-precorrin-6A + NADPH <=> NADP(+) + cobalt-dihydro-precorrin 6 | intracellular | 1.3.1.54 | BCGMEX_2073c | -
precorrin-6Y:NADP+ oxidoreductase | H(+) + H(+) + precorrin-6A + NADPH <=> NADP(+) + precorrin-6B | intracellular | 1.3.1.54 | BCGMEX_2073c | -
magnesium-protoporphyrin-IX 13-monomethyl ester,NADPH:oxygen oxidoreductase (hydroxylating) | H2O + NADP(+) + 131-hydroxy-magnesium-protoporphyrin IX 13-monomethyl ester <=> H(+) + dioxygen + NADPH + magnesium-protoporphyrin IX 13-monomethyl ester | intracellular | 1.14.13.81 | - | -
S-adenosyl-L-methionine:magnesium-protoporphyrin-IX O-methyltransferase | S-adenosyl-L-homocysteine + magnesium-protoporphyrin IX 13-monomethyl ester <=> S-adenosyl-L-methionine + Mg-protoporphyrin | intracellular | 2.1.1.11 | - | -
coproporphyrinogen-III:S-adenosyl-L-methionine oxidoreductase(decarboxylating) | 2 CO(2) + 2 5'-deoxyadenosine + protoporphyrinogen(2-) + 2 L-methionine zwitterion <=> 2 S-adenosyl-L-methionine + coproporphyrinogen III(4-) | intracellular | 1.3.99.22 | BCGMEX_2392c or MetaCyc_GJXR_2421_MONOMER | -
S-adenosyl-L-methionine:uroporphyrin-III C-methyltransferase | H(+) + 2 S-adenosyl-L-homocysteine + dihydrosirohydrochlorin <=> 2 S-adenosyl-L-methionine + uroporphyrinogen III(8-) | intracellular | 2.1.1.107 | BCGMEX_0525 or BCGMEX_2861c | -
S-adenosyl-L-methionine:cobalt-factor-II C20-methyltransferase | H(+) + S-adenosyl-L-homocysteine + cobalt-factor III <=> S-adenosyl-L-methionine + cobalt-sirohydrochlorin | intracellular | 2.1.1.151 | BCGMEX_2069 | -
R05809 | S-adenosyl-L-homocysteine + cobalt-precorrin 4 <=> S-adenosyl-L-methionine + cobalt-precorrin 3 | intracellular | 2.1.1.131 | BCGMEX_2069 | -
cobalt-precorrin-4 methyltransferase | H(+) + S-adenosyl-L-homocysteine + cobalt-precorrin 5 <=> S-adenosyl-L-methionine + cobalt-precorrin 4 | intracellular | 2.1.1.133 | BCGMEX_2074c | -
S-adenosyl-L-methionine:precorrin-4 C20-methyltransferase | H(+) + precorrin-3A(7-) + S-adenosyl-L-homocysteine <=> S-adenosyl-L-methionine + dihydrosirohydrochlorin | intracellular | 2.1.1.130 | BCGMEX_2069 | -
S-adenosyl-L-methionine:precorrin-3B C17-methyltransferase | 2 H(+) + precorrin-4(8-) + S-adenosyl-L-homocysteine <=> precorrin-3B(7-) + S-adenosyl-L-methionine | intracellular | 2.1.1.131 | BCGMEX_2069 | -
S-adenosyl-L-methionine:precorrin-4 C11 methyltransferase | H(+) + precorrin-5(8-) + S-adenosyl-L-homocysteine <=> precorrin-4(8-) + S-adenosyl-L-methionine | intracellular | 2.1.1.133 | BCGMEX_2074c or MetaCyc_GJXR_2098_MONOMER | -
S-Adenosyl-L-methionine:1-precorrin-6Y C5,15-methyltransferase (C-12-decarboxylating) | 2 H(+) + CO(2) + precorrin-8X(7-) + 2 S-adenosyl-L-homocysteine <=> 2 S-adenosyl-L-methionine + precorrin-6B | intracellular | 2.1.1.132 | BCGMEX_2075c or BCGMEX_2076c or MetaCyc_GJXR_2100_MONOMER | -
precorrin-3A,NADH:oxygen oxidoreductase (20-hydroxylating) | H(+) + NADH(2-) + precorrin-3A(7-) + dioxygen <=> precorrin-3B(7-) + H2O + NAD(+) | intracellular | 1.14.13.83 | BCGMEX_2067 | -
S-Adenosyl-L-methionine:uroporphyrin-III C-methyltransferase | H(+) + NADH(2-) + sirohydrochlorin <=> NAD(+) + dihydrosirohydrochlorin | intracellular | 1.3.1.76, 2.1.1.107 | BCGMEX_2861c | -
Uroporphyrinogen-III carboxy-lyase | 4 H(+) + uroporphyrinogen III(8-) <=> 4 CO(2) + coproporphyrinogen III(4-) | intracellular | 4.1.1.37 | BCGMEX_2684c or MetaCyc_GJXR_2722_MONOMER | -
Uroporphyrinogen I carboxy-lyase | 4 H(+) + uroporphyrinogen I <=> 4 CO(2) + coproporphyrinogen I | intracellular | 4.1.1.37 | BCGMEX_2684c or MetaCyc_GJXR_2722_MONOMER | -
Coproporphyrinogen:oxygen oxidoreductase(decarboxylating) | 2 H(+) + dioxygen + coproporphyrinogen III(4-) <=> 2 CO(2) + 2 H2O + protoporphyrinogen(2-) | intracellular | 1.3.3.3 | BCGMEX_2392c or MetaCyc_GJXR_2421_MONOMER | -
protoporphyrinogen-IX:oxygen oxidoreductase | 3 hydrogen peroxide + Protoporphyrin <=> protoporphyrinogen(2-) + 3 dioxygen | intracellular | 1.3.3.4 | BCGMEX_2683c or MetaCyc_GJXR_2721_MONOMER | -
magnesium-protoporphyrin-IX 13-monomethyl ester,NADPH:oxygen oxidoreductase (hydroxylating) | 2 H2O + NADP(+) + 131-oxo-magnesium-protoporphyrin IX 13-monomethyl ester <=> H(+) + dioxygen + NADPH + 131-hydroxy-magnesium-protoporphyrin IX 13-monomethyl ester | intracellular | 1.14.13.81 | - | -
magnesium-protoporphyrin-IX 13-monomethyl ester,NADPH:oxygen oxidoreductase (hydroxylating) | 2 H2O + NADP(+) + divinyl protochlorophyllide a <=> H(+) + dioxygen + NADPH + 131-oxo-magnesium-protoporphyrin IX 13-monomethyl ester | intracellular | 1.14.13.81 | - | -
protoporphyrinogen IX:menaquinone oxidoreductase | Protoporphyrin + 3 Menaquinol <=> protoporphyrinogen(2-) + 3 Menaquinone | intracellular | 1.3.5.3 | BCGMEX_2683c | -
Hydroxymethylbilane hydro-lyase(cyclizing) | H2O + uroporphyrinogen III(8-) <=> preuroporphyrinogen(8-) | intracellular | 4.2.1.75 | BCGMEX_0267c or BCGMEX_0525 | -
porphobilinogen:(4-[2-carboxyethyl]-3-[carboxymethyl]pyrrol-2-yl)methyltransferase (hydrolysing) | H2O + 4 porphobilinogen(1-) <=> 4 NH4(+) + preuroporphyrinogen(8-) | intracellular | 2.5.1.61, 4.2.1.24, 4.3.1.8 | BCGMEX_0524 | -
Magnesium-protoporphyrin IX chelatase | H2O + ATP + Mg(2+) + Protoporphyrin <=> 3 H(+) + ADP + phosphate + Mg-protoporphyrin | intracellular | 6.6.1.1 | BCGMEX_0983 or BCGMEX_2864c or MetaCyc_GJXR_997_MONOMER or MetaCyc_GJXR_2902_MONOMER | -
Chlorophyllide-a:NADP+ 7,8-oxidoreductase | H(+) + NADPH + monovinyl protochlorophyllide a <=> NADP(+) + chlorophyllide a | intracellular | 1.3.1.33 | MetaCyc_GJXR_316_MONOMER | -
ATP-dependent ferredoxin:protochlorophyllide-a 7,8-oxidoreductase | reduced ferredoxin + 2 ATP + chlorophyllide a <=> oxidized ferredoxin + 2 ADP + 2 phosphate + monovinyl protochlorophyllide a | intracellular | 1.3.7.7 | - | -
chlorophyllide-a:NADP+ oxidoreductase | H(+) + NADPH + divinyl protochlorophyllide a <=> NADP(+) + monovinyl protochlorophyllide a | intracellular | 1.3.1.33, 1.3.1.75 | - | -
R05222 | H(+) + GTP + adenosylcobinamide phosphate(1-) <=> diphosphate(3-) + adenosylcobinamide-GDP | intracellular | 2.7.7.62 | BCGMEX_0261c or MetaCyc_GJXR_264_MONOMER | -
R05223 | H(+) + GMP(3-) + adenosylcobalamin <=> adenosylcobinamide-GDP + alpha-ribazole | intracellular | 2.7.8.26 | BCGMEX_2211 or MetaCyc_GJXR_2236_MONOMER | -
R04594 | alpha-ribazole + phosphate <=> alpha-ribazole 5'-phosphate(2-) + H2O | intracellular | 3.1.3.73 | - | -
Nicotinate-nucleotide:dimethylbenzimidazole phospho-D-ribosyltransferase | H(+) + alpha-ribazole 5'-phosphate(2-) + nicotinate <=> 5,6-dimethylbenzimidazole + nicotinate beta-D-ribonucleotide | intracellular | 2.4.2.21 | BCGMEX_2210 or MetaCyc_GJXR_2235_MONOMER | -
protoheme ferro-lyase (protoporphyrin-forming) | 2 H(+) + heme b <=> Fe(2+) + Protoporphyrin | intracellular | 4.99.1.1 | BCGMEX_1519 or MetaCyc_GJXR_1541_MONOMER | -
S-Adenosyl-L-methionine:uroporphyrin-III C-methyltransferase | H(+) + 2 H(+) + siroheme <=> Fe(2+) + sirohydrochlorin | intracellular | 4.99.1.4 | BCGMEX_2861c | -
5-aminolevulinate hydro-lyase (adding 5-aminolevulinate and cyclizing; porphobilinogen-forming) | H(+) + 2 H2O + porphobilinogen(1-) <=> 2 5-aminolevulinate | intracellular | 4.2.1.24 | BCGMEX_0526 or MetaCyc_GJXR_530_MONOMER | -
Precorrin 8X 11,12-methylmutase | H(+) + precorrin-8X(7-) <=> hydrogenobyrinate | intracellular | 5.4.1.2 | BCGMEX_2068 or MetaCyc_GJXR_2092_MONOMER | -
R05224 | 2 H2O + 2 ATP + 2 L-glutamine zwitterion + hydrogenobyrinate <=> 2 H(+) + 2 ADP + 2 L-glutamate + 2 phosphate + hydrogenobyrinate a,c-diamide | intracellular | 6.3.5.9 | BCGMEX_2862c or MetaCyc_GJXR_2900_MONOMER | -
cobyrinate:L-glutamine amido-ligase (ADP-forming) | 2 H(+) + 2 ADP + 2 L-glutamate + 2 phosphate + cob(II)yrinic acid a,c diamide(4-) <=> cob(II)yrinate(6-) + 2 H2O + 2 ATP + 2 L-glutamine zwitterion | intracellular | 6.3.5.11 | BCGMEX_2862c | -
R05814 | cob(II)yrinate(6-) <=> cobalt-precorrin-8X | intracellular | 5.4.1.2 | BCGMEX_2068 | -
R05225 | 4 H(+) + 4 ADP + adenosylcobyrate + 4 L-glutamate + 4 phosphate <=> adenosylcob(III)yrinate a,c-diamide + 4 H2O + 4 ATP + 4 L-glutamine zwitterion | intracellular | 6.3.5.10 | BCGMEX_0262c or MetaCyc_GJXR_265_MONOMER or MetaCyc_GJXR_3819_MONOMER | -
ATP:cob(I)yrinic acid-a,c-diamide Cobeta-adenosyltransferase | H(+) + ATP + Cob(I)yrinate a,c diamide <=> adenosylcob(III)yrinate a,c-diamide + triphosphate(4-) | intracellular | 2.5.1.17 | BCGMEX_2863c | -
ATP:cobinamide Cobeta-adenosyltransferase | H(+) + cob(I)inamide + ATP <=> triphosphate(4-) + adenosylcobinamide | intracellular | 2.5.1.17 | BCGMEX_2863c or MetaCyc_GJXR_2901_MONOMER | -
R05221 | H(+) + ADP + adenosylcobinamide phosphate(1-) <=> ATP + adenosylcobinamide | intracellular | 2.7.1.156 | BCGMEX_0261c | -
R06558 | H(+) + GTP + adenosylcobinamide <=> H(+) + GDP(2-) + adenosylcobinamide phosphate(1-) | intracellular | 2.7.1.156 | BCGMEX_0261c | -
adenosylcobyric acid:(R)-1-aminopropan-2-yl phosphate ligase | H(+) + ADP + adenosylcobinamide phosphate(1-) + phosphate <=> (R)-1-ammoniopropan-2-yl phosphate(1-) + ATP + adenosylcobyrate | intracellular | 6.3.1.10 | BCGMEX_2241c or MetaCyc_GJXR_2267_MONOMER | -
adenosylcobyric acid:(R)-1-aminopropan-2-ol ligase (ADP-forming) | H(+) + adenosylcobinamide + ADP + phosphate <=> (2R)-2-hydroxypropylammonium + ATP + adenosylcobyrate | intracellular | 6.3.1.10 | BCGMEX_2241c | -
adenosylcobinamide amidohydrolase | H2O + adenosylcobinamide <=> (2R)-2-hydroxypropylammonium + adenosylcobyrate | intracellular | 3.5.1.90 | BCGMEX_2241c | -
ATP:cob(I)alamin Co-beta-adenosyltransferase | H(+) + ATP + cob(I)alamin <=> triphosphate(4-) + adenosylcobalamin | intracellular | 2.5.1.17 | MetaCyc_GJXR_2901_MONOMER | -
hydrogenobyrinic-acid-a,c-diamide:cobalt cobalt-ligase (ADP-forming) | H2O + ATP + Co(2+) + hydrogenobyrinate a,c-diamide <=> 3 H(+) + ADP + phosphate + cob(II)yrinic acid a,c diamide(4-) | intracellular | 6.6.1.2 | BCGMEX_2064c or MetaCyc_GJXR_2088_MONOMER | -